# Cardiolipin Biosynthesis CL(a-13:0/i-19:0/i-20:0/i-18:0) (SMP0047776, PW048682)

Organism: Homo sapiens
Category: Disease

## Description
Cardiolipin (CL) is an important component of the inner mitochondrial membrane where it constitutes about 20% of the total lipid composition. It is essential for the optimal function of numerous enzymes that are involved in mitochondrial energy metabolism. (Wikipedia) Cardiolipin biosynthesis occurs mainly in the mitochondria, but there also exists an alternative synthesis route for CDP-diacylglycerol that takes place in the endoplasmic reticulum. This second route may supplement this pathway. All membrane-localized enzymes are coloured dark green in the image. First, dihydroxyacetone phosphate (or glycerone phosphate) from glycolysis is used by the cytosolic enzyme glycerol-3-phosphate dehydrogenase [NAD(+)] to synthesize sn-glycerol 3-phosphate. Second, the mitochondrial outer membrane enzyme glycerol-3-phosphate acyltransferase esterifies an acyl-group to the sn-1 position of sn-glycerol 3-phosphate to form 1-acyl-sn-glycerol 3-phosphate (lysophosphatidic acid or LPA). Third, the enzyme 1-acyl-sn-glycerol-3-phosphate acyltransferase converts LPA into phosphatidic acid (PA or 1,2-diacyl-sn-glycerol 3-phosphate) by esterifying an acyl-group to the sn-2 position of the glycerol backbone. PA is then transferred to the inner mitochondrial membrane to continue cardiolipin synthesis. Fourth, magnesium-dependent phosphatidate cytidylyltransferase catalyzes the conversion of PA into CDP-diacylglycerol. Fifth, CDP-diacylglycerol--glycerol-3-phosphate 3-phosphatidyltransferase synthesizes phosphatidylglycerophosphate (PGP). Sixth, phosphatidylglycerophosphatase and protein-tyrosine phosphatase dephosphorylates PGP to form phosphatidylglycerol (PG). Last, cardiolipin synthase catalyzes the synthesis of cardiolipin by transferring a phosphatidyl group from a second CDP-diacylglycerol to PG. It requires a divalent metal cation cofactor. Newly synthesized cardiolipins undergo remodeling, a process carried out by the enzyme tafazzin. A mutated tafazzin gene disrupts this post-synthetic remodeling and causes Barth syndrome (BTHS), an X-linked human disease (PMID: 16973164). BTHS patients seem to lack acyl specificity and consequently, many potential cardiolipin species can exist (PMID: 16226238).

## Reactions
1. NADH + Dihydroxyacetone phosphate + Hydrogen Ion => NAD + Glycerol 3-phosphate; catalysed by Glycerol-3-phosphate dehydrogenase [NAD(+)], cytoplasmic (GPD1)
2. Anteisotridecanoyl-CoA + Glycerol 3-phosphate => Coenzyme A + LPA(a-13:0/0:0); catalysed by Glycerol-3-phosphate acyltransferase 1, mitochondrial (GPAM)
3. LPA(a-13:0/0:0) + Isononadecanoyl-CoA => Coenzyme A + PA(a-13:0/i-19:0); catalysed by 1-acyl-sn-glycerol-3-phosphate acyltransferase epsilon (AGPAT5)
4. Cytidine triphosphate + PA(a-13:0/i-19:0) => CDP-DG(a-13:0/i-19:0) + Pyrophosphate; catalysed by Phosphatidate cytidylyltransferase 2 (CDS2); EC 2.7.7.41
5. CDP-DG(a-13:0/i-19:0) + Glycerol 3-phosphate => Cytidine monophosphate + PGP(a-13:0/i-19:0); catalysed by CDP-diacylglycerol--glycerol-3-phosphate 3-phosphatidyltransferase, mitochondrial (PGS1); EC 2.7.8.5
6. Water + PGP(a-13:0/i-19:0) => PG(a-13:0/i-19:0) + Phosphate; catalysed by Phosphatidylglycerophosphatase and protein-tyrosine phosphatase 1 (PTPMT1)
7. PG(a-13:0/i-19:0) + CDP-DG(i-20:0/i-18:0) => Cytidine monophosphate + CL(a-13:0/i-19:0/i-20:0/i-18:0); catalysed by Cardiolipin synthase (CRLS1)

## Linked pathways
Glycolysis via Dihydroxyacetone phosphate

## Proteins
Phosphatidate cytidylyltransferase 2 (CDS2, O95674); Cardiolipin synthase (CRLS1, Q9UJA2); CDP-diacylglycerol--glycerol-3-phosphate 3-phosphatidyltransferase, mitochondrial (PGS1, Q32NB8); Glycerol-3-phosphate acyltransferase 1, mitochondrial (GPAM, Q9HCL2); Glycerol-3-phosphate dehydrogenase [NAD(+)], cytoplasmic (GPD1, P21695); Phosphatidylglycerophosphatase and protein-tyrosine phosphatase 1 (PTPMT1, Q8WUK0); 1-acyl-sn-glycerol-3-phosphate acyltransferase epsilon (AGPAT5, Q9NUQ2)

## Metabolites
Anteisotridecanoyl-CoA; CDP-DG(a-13:0/i-19:0); CDP-DG(i-20:0/i-18:0); CL(a-13:0/i-19:0/i-20:0/i-18:0); Coenzyme A; Cytidine monophosphate; Cytidine triphosphate; Dihydroxyacetone phosphate; Glycerol 3-phosphate; Hydrogen Ion; Isononadecanoyl-CoA; LPA(a-13:0/0:0); NAD; NADH; PA(a-13:0/i-19:0); PG(a-13:0/i-19:0); PGP(a-13:0/i-19:0); Phosphate; Pyrophosphate; Water

## References
PMID 16678169, PMID 21173190, PMID 22409430, PMID 18238778, PMID 16460752, PMID 24549054, PMID 7772607, PMID 14702039, PMID 17974005